One subsystem of Path2Models BMID000000141643, a genome-scale metabolic model of Mycobacterium bovis (strain BCG / Tokyo 172 / ATCC 35737 / TMC 1019): 15 reactions and 27 genes.
The model assigns no subsystems; reactions are grouped by the KEGG pathway of their KEGG reaction, so a group may be only a fragment of its pathway. Arrows are two-way because the pipeline did not curate directions.

reaction | equation | compartment | EC | gene rule | PMID
D-fructose-1,6-bisphosphate D-glyceraldehyde-3-phosphate-lyase (glycerone-phosphate-forming) | D-fructofuranose 1,6-bisphosphate(4-) <=> D-glyceraldehyde 3-phosphate + glycerone phosphate | intracellular | 4.1.2.13 | JTY_0371 or MetaCyc_GHDN_375_MONOMER | -
D-glyceraldehyde-3-phosphate aldose-ketose-isomerase | glycerone phosphate <=> D-glyceraldehyde 3-phosphate | intracellular | 5.3.1.1 | JTY_1474 or MetaCyc_GHDN_1495_MONOMER | -
D-Fructose 1-phosphate D-glyceraldehyde-3-phosphate-lyase | D-glyceraldehyde + glycerone phosphate <=> D-fructofuranose 1-phosphate(2-) | intracellular | 4.1.2.13 | JTY_0371 or MetaCyc_GHDN_375_MONOMER | -
ATP:D-fructose-1-phosphate 6-phosphotransferase | H(+) + D-fructofuranose 1,6-bisphosphate(4-) + ADP <=> ATP + D-fructofuranose 1-phosphate(2-) | intracellular | 2.7.1.56 | MetaCyc_GHDN_2065_MONOMER | -
L-Fuculose-1-phosphate lactaldehyde-lyase | (S)-lactaldehyde + glycerone phosphate <=> L-fuculose 1-phosphate(2-) | intracellular | 4.1.2.17 | JTY_0747 or MetaCyc_GHDN_755_MONOMER | -
ATP:D-fructose-6-phosphate 1-phosphotransferase | H(+) + D-fructofuranose 1,6-bisphosphate(4-) + ADP <=> ATP + beta-D-fructofuranose 6-phosphate(2-) | intracellular | 2.7.1.11 | JTY_2043 or JTY_3027 or JTY_1132 or MetaCyc_GHDN_2065_MONOMER or MetaCyc_GHDN_3062_MONOMER | -
D-Fructose-1,6-bisphosphate 1-phosphohydrolase | H2O + D-fructofuranose 1,6-bisphosphate(4-) <=> beta-D-fructofuranose 6-phosphate(2-) + phosphate | intracellular | 3.1.3.11 | JTY_1132 or JTY_2043 or JTY_3027 or MetaCyc_GHDN_1148_MONOMER | -
D-mannose-6-phosphate aldose-ketose-isomerase | beta-D-fructofuranose 6-phosphate(2-) <=> D-mannopyranose 6-phosphate(2-) | intracellular | 5.3.1.8 | JTY_3280 or MetaCyc_GHDN_3317_MONOMER | -
D-mannose 6-phosphate 1,6-phosphomutase | alpha-D-mannose 1-phosphate(2-) <=> D-mannopyranose 6-phosphate(2-) | intracellular | 5.4.2.8 | JTY_3282 or JTY_3333 or JTY_3353 or JTY_3373 or MetaCyc_GHDN_3319_MONOMER or MetaCyc_GHDN_3370_MONOMER or MetaCyc_GHDN_3390_MONOMER or MetaCyc_GHDN_3410_MONOMER | -
diphosphate:D-fructose-6-phosphate 1-phosphotransferase | H(+) + D-fructofuranose 1,6-bisphosphate(4-) + phosphate <=> diphosphate(3-) + beta-D-fructofuranose 6-phosphate(2-) | intracellular | 2.7.1.90 | JTY_1132 or JTY_2043 or JTY_3027 | -
GTP:alpha-D-mannose-1-phosphate guanylyltransferase | H(+) + GTP + alpha-D-mannose 1-phosphate(2-) <=> diphosphate(3-) + GDP-alpha-D-mannose | intracellular | 2.7.7.13 | JTY_3289 or MetaCyc_GHDN_3326_MONOMER | -
GDPmannose:mannan 1,4-beta-D-mannosyltransferase | GDP(2-) + 1,4-beta-D-Mannan <=> 1,4-beta-D-Mannan + GDP-alpha-D-mannose | intracellular | 2.4.1.- | JTY_2974 | -
GDP-mannose 4,6-hydro-lyase (GDP-4-dehydro-6-deoxy-D-mannose-forming) | H2O + GDP-4-dehydro-6-deoxy-alpha-D-mannose(2-) <=> GDP-alpha-D-mannose | intracellular | 4.2.1.47 | JTY_0116 or MetaCyc_GHDN_119_MONOMER | -
R00887 | mannan + GDP-alpha-D-mannose <=> mannan + GDP(2-) | intracellular | 2.4.1.- | JTY_2974 | -
GDP:D-mannose-1-phosphate guanylyltransferase | H(+) + GDP-alpha-D-mannose + phosphate <=> H(+) + GDP(2-) + alpha-D-mannose 1-phosphate(2-) | intracellular | 2.7.7.22 | JTY_3289 or MetaCyc_GHDN_3326_MONOMER | -

Genes: JTY_0371, MetaCyc_GHDN_375_MONOMER, JTY_1474, MetaCyc_GHDN_1495_MONOMER, JTY_2043, JTY_3027, JTY_1132, MetaCyc_GHDN_2065_MONOMER, MetaCyc_GHDN_3062_MONOMER, MetaCyc_GHDN_1148_MONOMER, JTY_3280, MetaCyc_GHDN_3317_MONOMER, JTY_3282, JTY_3333, JTY_3353, JTY_3373, MetaCyc_GHDN_3319_MONOMER, MetaCyc_GHDN_3370_MONOMER, MetaCyc_GHDN_3390_MONOMER, MetaCyc_GHDN_3410_MONOMER, JTY_2974, JTY_0116, MetaCyc_GHDN_119_MONOMER, JTY_3289, MetaCyc_GHDN_3326_MONOMER, JTY_0747, MetaCyc_GHDN_755_MONOMER

Subsystem: Fructose and mannose metabolism